KBase model GCF_000007565.2: Glutathione metabolism
Organism: Pseudomonas putida KT2440
6 reactions and 9 genes.
The model file names no subsystems; reactions are grouped by the subsystem or pathway that their identifiers have in BiGG, VMH, KEGG or MetaCyc, so a group may be only a fragment of its pathway.

1. gamma-L-Glutamyl-L-cysteine:glycine ligase (ADP-forming), EC 6.3.2.3
   ATP + Glycine + gamma-Glutamylcysteine -> ADP + Phosphate + GSH + H+  (cytosol)
   Genes: PP_4993

2. Glutathione:hydrogen-peroxide oxidoreductase, EC 1.11.1.9
   H2O2 + 2 GSH -> 2 H2O + Oxidized glutathione  (cytosol)
   Genes: PP_1686

3. glutathione:NADP+ oxidoreductase, EC 1.6.4.2, 1.8.1.7
   NADP + 2 GSH <-> NADPH + H+ + Oxidized glutathione  (cytosol)
   Genes: PP_3819

4. glutathione gamma-glutamylaminopeptidase, EC 2.3.2.2, 3.4.19.13
   H2O + GSH <-> L-Glutamate + Cys-Gly  (cytosol)
   Genes: PP_4659 and PP_3535

5. L-Glutamate:L-cysteine gamma-ligase (ADP-forming), EC 6.3.2.2
   ATP + L-Glutamate + L-Cysteine -> ADP + Phosphate + H+ + gamma-Glutamylcysteine  (cytosol)
   Genes: PP_0243

6. L-cysteinylglycine dipeptidase, EC 3.4.11.1, 3.4.11.2, 3.4.11.23
   H2O + Cys-Gly <-> Glycine + L-Cysteine  (cytosol)
   Genes: PP_1590 or PP_0980 or PP_2017

Genes: PP_4993, PP_0243, PP_1590, PP_0980, PP_2017, PP_1686, PP_4659, PP_3535, PP_3819